Riboflavin metabolism in Gardnerella vaginalis ATCC 14018 = JCM 11026
Subsystem of 585528.15 (emmamglass/Gardnerella_Pangenome), a genome-scale metabolic model of Gardnerella vaginalis ATCC 14018 = JCM 11026. It holds 4 reactions and 3 genes.
The model file names no subsystems; reactions are grouped by the subsystem or pathway that their identifiers have in BiGG, VMH, KEGG or MetaCyc, so a group may be only a fragment of its pathway.
Gene identifiers with a prefix, such as sbr:SY1_23010, appear to be sequence matches in KEGG and can belong to other species.

reaction | equation | compartment | EC | gene rule | PMID
ATP:riboflavin 5'-phosphotransferase | Riboflavin + ATP ⇌ FMN + ADP | cytosol | 2.7.1.26 | sbr:SY1_23010 or gvg:HMPREF0421_20346 | -
ATP:FMN adenylyltransferase | ATP + FMN → FAD + PPi | cytosol | 2.7.7.2 | sbr:SY1_23010 or gvg:HMPREF0421_20346 | -
5-amino-6-(5-phosphoribitylamino)uracil phosphatase | 5-Amino-6--5-phosphoribitylaminouracil + H2O → 4--1-D-Ribitylamino-5-aminouracil + Phosphate | cytosol | 3.1.3.-, 3.1.3.104 | clt:CM240_0372 | -
Fad Pyrophosphatase | H2O + FAD → AMP + FMN + 2 H+ | cytosol | 3.6.1.18, 3.6.1.9 | - | -

Genes: sbr:SY1_23010, gvg:HMPREF0421_20346, clt:CM240_0372